Stanieria-Cyanosphaera (paromita98/RECONSTRUCTION-OF-GENOME-SCALE-METABOLIC-MODEL): Salmonella enterica serotype O:54 O antigen biosynthesis
Organism: Stanieria cyanosphaera
3 reactions and 1 gene.

1. UDP-N-acetyl-D-glucosamine 2-epimerase, EC 5.1.3.14
   H2O + UDP-N-acetylglucosamine -> UDP + N-Acetyl-D-mannosamine  (cytosol)
   Genes: NC_019748_1_3151327_3152409

2. UDP-N-acetyl-D-glucosamine 2-epimerase, EC 5.1.3.14
   UDP-N-acetylglucosamine <-> UDP-N-acetyl-D-mannosamine  (cytosol)
   Genes: NC_019748_1_3151327_3152409

3. N-acetyl-D-mannosamine N-acetylmannosaminohydrolase, EC 5.1.3.14
   H2O + UDP-N-acetyl-D-mannosamine -> UDP + N-Acetyl-D-mannosamine  (cytosol)
   Genes: NC_019748_1_3151327_3152409